trehalose degradation I (low osmolarity) in an organism or community that the file does not name
Subsystem of L_lactis_310 (DriesClose/Validation-PaRMMoSaHN), a genome-scale metabolic model of an organism or community that the file does not name. It holds 5 reactions and 4 genes.

1. alpha,alpha-Trehalose-6-phosphate phosphoglucohydrolase, EC 3.2.1.93
   H2O + Trehalose 6-phosphate → D-Glucose + D-glucose-6-phosphate  (cytosol)
   Genes: MAHDIM_08105 or MAHDIM_09450 or MAHDIM_09465

2. ATP:D-glucose 6-phosphotransferase, EC 2.7.1.1, 2.7.1.2
   D-Glucose + ATP → H+ + ADP + D-glucose-6-phosphate  (cytosol)
   Genes: MAHDIM_11645

3. R06113, EC 3.2.1.93
   H2O + Trehalose 6-phosphate → beta-D-Glucose + beta-D-Glucose 6-phosphate  (cytosol)
   Genes: MAHDIM_08105 or MAHDIM_09450 or MAHDIM_09465

4. ATP:beta-D-glucose 6-phosphotransferase, EC 2.7.1.1, 2.7.1.2
   beta-D-Glucose + ATP → H+ + ADP + beta-D-Glucose 6-phosphate  (cytosol)
   Genes: MAHDIM_11645

5. ATP:alpha-D-glucose 6-phosphotransferase, EC 2.7.1.1, 2.7.1.2
   ATP + ALPHA-D-GLUCOSE → H+ + ADP + 6-O-phosphonato-alpha-D-glucopyranose  (cytosol)
   Genes: MAHDIM_11645

Genes: MAHDIM_11645, MAHDIM_08105, MAHDIM_09450, MAHDIM_09465